One subsystem of AGORA2 Eubacterium rectale DSM 17629, a genome-scale metabolic model of Eubacterium rectale DSM 17629, version 2.01: 5 reactions and 9 genes.

reaction | equation | compartment | EC | gene rule | PMID
b-galactosidase | Water + Lactose → D-Galactose + D-glucose | cytosol | 3.2.1.23 | EUR_16880 or (EUR_22830 or EUR_23330 or EUR_16730 or EUR_26760) or EUR_16870 | -
Galactokinase | ATP + D-Galactose → ADP + D-galactopyranose 1-phosphate + proton | cytosol | 2.7.1.6 | EUR_23350 | -
Galactose-1-Phosphate Uridylyltransferase | D-galactopyranose 1-phosphate + proton + UTP ⇌ Diphosphate + UDP-D-galactose(2-) | cytosol | 2.7.7.10, 2.7.7.64 | EUR_23360 | -
UDPglucose 4-Epimerase | UDPglucose ⇌ UDP-D-galactose(2-) | cytosol | 5.1.3.2 | EUR_15920 | -
UDPglucose-Hexose-1-Phosphate Uridylyltransferase | D-galactopyranose 1-phosphate + UDPglucose ⇌ D-Glucose 1-phosphate + UDP-D-galactose(2-) | cytosol | 2.7.7.12 | - | -

Genes: EUR_23350, EUR_23360, EUR_16880, EUR_22830, EUR_23330, EUR_16730, EUR_26760, EUR_16870, EUR_15920

Subsystem: Galactose metabolism